Cardiolipin Biosynthesis CL(16:0/16:1(9Z)/20:3(11Z,14Z,17Z)/14:0) (SMP0301735)

Organism: Mus musculus
Category: Metabolite Pathway / Metabolic

Description
Cardiolipin (CL) is an important component of the inner mitochondrial membrane where it constitutes about 20% of the total lipid composition. It is essential for the optimal function of numerous enzymes that are involved in mitochondrial energy metabolism (Wikipedia). Cardiolipin biosynthesis occurs mainly in the mitochondria, but there also exists an alternative synthesis route for CDP-diacylglycerol that takes place in the endoplasmic reticulum. This second route may supplement this pathway. All membrane-localized enzymes are coloured dark green in the image. First, dihydroxyacetone phosphate (or glycerone phosphate) from glycolysis is used by the cytosolic enzyme glycerol-3-phosphate dehydrogenase [NAD(+)] to synthesize sn-glycerol 3-phosphate. Second, the mitochondrial outer membrane enzyme glycerol-3-phosphate acyltransferase esterifies an acyl-group to the sn-1 position of sn-glycerol 3-phosphate to form 1-acyl-sn-glycerol 3-phosphate (lysophosphatidic acid or LPA). Third, the enzyme 1-acyl-sn-glycerol-3-phosphate acyltransferase converts LPA into phosphatidic acid (PA or 1,2-diacyl-sn-glycerol 3-phosphate) by esterifying an acyl-group to the sn-2 position of the glycerol backbone. PA is then transferred to the inner mitochondrial membrane to continue cardiolipin synthesis. Fourth, magnesium-dependent phosphatidate cytidylyltransferase catalyzes the conversion of PA into CDP-diacylglycerol. Fifth, CDP-diacylglycerol--glycerol-3-phosphate 3-phosphatidyltransferase synthesizes phosphatidylglycerophosphate (PGP). Sixth, phosphatidylglycerophosphatase and protein-tyrosine phosphatase dephosphorylates PGP to form phosphatidylglycerol (PG). Last, cardiolipin synthase catalyzes the synthesis of cardiolipin by transferring a phosphatidyl group from a second CDP-diacylglycerol to PG. It requires a divalent metal cation cofactor.

Proteins
Glycerol-3-phosphate dehydrogenase [NAD(+)], cytoplasmic (Gpd1, P13707); Glycerol-3-phosphate dehydrogenase [NAD(+)], cytoplasmic (Gpd1, Q5DTS5); 1-Acyl-sn-glycerol-3-phosphate acyltransferase epsilon (Agpat5, Q9D1E8); 1-acyl-sn-glycerol-3-phosphate acyltransferase epsilon (Agpat5, Q8CGN6); Phosphatidate cytidylyltransferase 2 (Cds2, Q99L43); Phosphatidate cytidylyltransferase 2 (Cds2, Q6NSU1); CDP-diacylglycerol--glycerol-3-phosphate 3-phosphatidyltransferase, mitochondrial (Pgs1, Q8BHF7); CDP-diacylglycerol--glycerol-3-phosphate 3-phosphatidyltransferase, mitochondrial (Pgs1, Q8R4R7); Phosphatidylglycerophosphatase and protein-tyrosine phosphatase 1 (Ptpmt1, Q66GT5); Phosphatidylglycerophosphatase and protein-tyrosine phosphatase 1 (Ptpmt1, Q9D622); Glycerol-3-phosphate acyltransferase; Cardiolipin synthase

Genes in the diagram
Gpam, Crls1

Metabolites
CDP-DG(14:0/14:0); CDP-DG(16:0/14:0); Coenzyme A; Cytidine monophosphate; Cytidine triphosphate; Dihydroxyacetone phosphate; Glycerol 3-phosphate; Hydrogen Ion; LysoPA(16:0/0:0); NAD; NADH; Oleoyl-CoA; PA(16:0/14:0); PG(16:0/16:0); PGP(16:0/14:0); Phosphate; Pyrophosphate; Tetradecanoyl-CoA ; Water

Reactions among these elements
1. Dihydroxyacetone phosphate + NADH => Glycerol 3-phosphate + NAD; enzyme: Glycerol-3-phosphate dehydrogenase [NAD(+)], cytoplasmic (Gpd1)

References
PMID 3027100, PMID 3755721, PMID 3015943, PMID 1721057, PMID 16682971, PMID 16141072